# Biosynthesis of amino acids - Streptococcus iniae ISET0901
KEGG pathway siq01230
Organism: Streptococcus iniae ISET0901 (Prokaryotes > Bacteria > Bacilli > Streptococcus)
The steps and any description are KEGG's general ones. This genome's genes are matched to them by orthology.
Class: Pathway map

[Glycolysis, core module involving three-carbon compounds (module M00002, complete in this genome)]
Step 1: Glycerone phosphate <=> D-Glyceraldehyde 3-phosphate. D-Glyceraldehyde 3-phosphate <=> Glycerone phosphate (R01015, EC 5.3.1.1). Catalysed by triosephosphate isomerase (TIM): DQ08_06205.
Step 2: D-Glyceraldehyde 3-phosphate <=> 3-Phospho-D-glyceroyl phosphate. D-Glyceraldehyde 3-phosphate + Orthophosphate + NAD+ <=> 3-Phospho-D-glyceroyl phosphate + NADH + H+ (R01061, EC 1.2.1.12). Catalysed by glyceraldehyde 3-phosphate dehydrogenase (phosphorylating): DQ08_09015.
Step 3: 3-Phospho-D-glyceroyl phosphate <=> 3-Phospho-D-glycerate. ATP + 3-Phospho-D-glycerate <=> ADP + 3-Phospho-D-glyceroyl phosphate (R01512, EC 2.7.2.3). Catalysed by phosphoglycerate kinase: DQ08_09000.
Step 4: 3-Phospho-D-glycerate <=> 2-Phospho-D-glycerate. 2-Phospho-D-glycerate <=> 3-Phospho-D-glycerate (R01518, EC 5.4.2.11). Catalysed by 2,3-bisphosphoglycerate-dependent phosphoglycerate mutase: DQ08_02885.
Step 5: 2-Phospho-D-glycerate <=> Phosphoenolpyruvate. 2-Phospho-D-glycerate <=> Phosphoenolpyruvate + H2O (R00658, EC 4.2.1.11). Catalysed by enolase 1/2/3: DQ08_05960.
Step 6: Phosphoenolpyruvate => Pyruvate. ATP + Pyruvate <=> ADP + Phosphoenolpyruvate (R00200, EC 2.7.1.40). Catalysed by pyruvate kinase: DQ08_04240.

[Pentose phosphate pathway, non-oxidative phase, fructose-6P => ribose-5P (module M00007, complete in this genome)]
Step 1: D-Fructose 6-phosphate + D-Glyceraldehyde 3-phosphate <=> D-Erythrose 4-phosphate + D-Xylulose 5-phosphate (R01067, EC 2.2.1.1). Catalysed by transketolase: DQ08_07910, DQ08_09810, DQ08_09815.
Step 2: D-Erythrose 4-phosphate + D-Fructose 6-phosphate <=> Sedoheptulose 7-phosphate + D-Glyceraldehyde 3-phosphate. Sedoheptulose 7-phosphate + D-Glyceraldehyde 3-phosphate <=> D-Erythrose 4-phosphate + D-Fructose 6-phosphate (R08575, EC 2.2.1.2). Catalysed by transaldolase: DQ08_00930, DQ08_07915.
Step 3: Sedoheptulose 7-phosphate + D-Glyceraldehyde 3-phosphate <=> D-Ribose 5-phosphate + D-Xylulose 5-phosphate (R01641, EC 2.2.1.1). Catalysed by transketolase: DQ08_07910, DQ08_09810, DQ08_09815.
Step 4: D-Xylulose 5-phosphate <=> D-Ribulose 5-phosphate. D-Ribulose 5-phosphate <=> D-Xylulose 5-phosphate (R01529, EC 5.1.3.1). Catalysed by ribulose-phosphate 3-epimerase: DQ08_09060.
Step 5: D-Ribulose 5-phosphate <=> D-Ribose 5-phosphate. D-Ribose 5-phosphate <=> D-Ribulose 5-phosphate (R01056, EC 5.3.1.6). Catalysed by ribose 5-phosphate isomerase A: DQ08_03980.

[Serine biosynthesis, glycerate-3P => serine (module M00020, complete in this genome)]
Step 1: 3-Phospho-D-glycerate <=> 3-Phosphonooxypyruvate. 3-Phospho-D-glycerate + NAD+ <=> 3-Phosphonooxypyruvate + NADH + H+ (R01513, EC 1.1.1.95). Catalysed by D-3-phosphoglycerate dehydrogenase / 2-oxoglutarate reductase: DQ08_07135.
Step 2: 3-Phosphonooxypyruvate <=> O-Phospho-L-serine. O-Phospho-L-serine + 2-Oxoglutarate <=> 3-Phosphonooxypyruvate + L-Glutamate (R04173, EC 2.6.1.52). Catalysed by phosphoserine aminotransferase: DQ08_07145.
Step 3: O-Phospho-L-serine => L-Serine. O-Phospho-L-serine + H2O <=> L-Serine + Orthophosphate (R00582, EC 3.1.3.3). Catalysed by phosphoserine phosphatase: DQ08_05980.

[Proline biosynthesis, glutamate => proline (module M00015, complete in this genome)]
Step 1: L-Glutamate => L-Glutamyl 5-phosphate. ATP + L-Glutamate <=> ADP + L-Glutamyl 5-phosphate (R00239, EC 2.7.2.11). Catalysed by glutamate 5-kinase: DQ08_07895.
Step 2: L-Glutamyl 5-phosphate => L-Glutamate 5-semialdehyde. L-Glutamate 5-semialdehyde + Orthophosphate + NADP+ <=> L-Glutamyl 5-phosphate + NADPH + H+ (R03313, EC 1.2.1.41). Catalysed by glutamate-5-semialdehyde dehydrogenase: DQ08_07890.
Step 3: L-Glutamate 5-semialdehyde => (S)-1-Pyrroline-5-carboxylate. L-Glutamate 5-semialdehyde <=> (S)-1-Pyrroline-5-carboxylate + H2O (R03314). Non-enzymatic.
Step 4: (S)-1-Pyrroline-5-carboxylate => L-Proline. L-Proline + NADP+ <=> (S)-1-Pyrroline-5-carboxylate + NADPH + H+ (R01251, EC 1.5.1.2). Catalysed by pyrroline-5-carboxylate reductase: DQ08_00795.

[Arginine biosynthesis, ornithine => arginine (module M00844, complete in this genome)]
Step 1: Carbamoyl phosphate + L-Ornithine => L-Citrulline. Carbamoyl phosphate + L-Ornithine <=> Orthophosphate + L-Citrulline (R01398, EC 2.1.3.3). Catalysed by ornithine carbamoyltransferase: DQ08_02585, DQ08_09080.
Step 2: L-Citrulline + L-Aspartate => N-(L-Arginino)succinate. ATP + L-Citrulline + L-Aspartate <=> AMP + Diphosphate + N-(L-Arginino)succinate (R01954, EC 6.3.4.5). Catalysed by argininosuccinate synthase: DQ08_09255.
Step 3: N-(L-Arginino)succinate => L-Arginine + Fumarate. N-(L-Arginino)succinate <=> Fumarate + L-Arginine (R01086, EC 4.3.2.1). Catalysed by argininosuccinate lyase: DQ08_09250.

[Cysteine biosynthesis, serine => cysteine (module M00021, complete in this genome)]
Step 1: L-Serine => O-Acetyl-L-serine. L-Serine + Acetyl-CoA <=> O-Acetyl-L-serine + CoA (R00586, EC 2.3.1.30). Catalysed by serine O-acetyltransferase: DQ08_01515.
Step 2: O-Acetyl-L-serine + Hydrogen sulfide => L-Cysteine. O-Acetyl-L-serine + Hydrogen sulfide <=> L-Cysteine + Acetate (R00897, EC 2.5.1.47). Catalysed by cysteine synthase: DQ08_07700.

[Lysine biosynthesis, acetyl-DAP pathway, aspartate => lysine (module M00525, partly present)]
Step 1: L-Aspartate => 4-Phospho-L-aspartate. Reaction R00480. No gene is listed for this step.
Step 2: 4-Phospho-L-aspartate => L-Aspartate 4-semialdehyde. L-Aspartate 4-semialdehyde + Orthophosphate + NADP+ <=> 4-Phospho-L-aspartate + NADPH + H+ (R02291, EC 1.2.1.11). Catalysed by aspartate-semialdehyde dehydrogenase: DQ08_04565.
Step 3: L-Aspartate 4-semialdehyde => (2S,4S)-4-Hydroxy-2,3,4,5-tetrahydrodipicolinate. L-Aspartate 4-semialdehyde + Pyruvate <=> (2S,4S)-4-Hydroxy-2,3,4,5-tetrahydrodipicolinate + H2O (R10147, EC 4.3.3.7). Catalysed by 4-hydroxy-tetrahydrodipicolinate synthase: DQ08_04570.
Step 4: (2S,4S)-4-Hydroxy-2,3,4,5-tetrahydrodipicolinate => 2,3,4,5-Tetrahydrodipicolinate. 2,3,4,5-Tetrahydrodipicolinate + NAD+ + H2O <=> (2S,4S)-4-Hydroxy-2,3,4,5-tetrahydrodipicolinate + NADH + H+ (R04198, EC 1.17.1.8). Catalysed by 4-hydroxy-tetrahydrodipicolinate reductase: DQ08_05375. Alternatively: 2,3,4,5-Tetrahydrodipicolinate + NADP+ + H2O <=> (2S,4S)-4-Hydroxy-2,3,4,5-tetrahydrodipicolinate + NADPH + H+ (R04199, EC 1.17.1.8). Catalysed by 4-hydroxy-tetrahydrodipicolinate reductase: DQ08_05375.
Step 5: 2,3,4,5-Tetrahydrodipicolinate => N-Acetyl-L-2-amino-6-oxopimelate. Reaction R04364. No gene is listed for this step.
Step 6: N-Acetyl-L-2-amino-6-oxopimelate => N6-Acetyl-LL-2,6-diaminoheptanedioate. N6-Acetyl-LL-2,6-diaminoheptanedioate + 2-Oxoglutarate <=> N-Acetyl-L-2-amino-6-oxopimelate + L-Glutamate (R04467, EC 2.6.1.-). Catalysed by aminotransferase: DQ08_00245.
Step 7: N6-Acetyl-LL-2,6-diaminoheptanedioate => LL-2,6-Diaminoheptanedioate. N6-Acetyl-LL-2,6-diaminoheptanedioate + H2O <=> Acetate + LL-2,6-Diaminoheptanedioate (R02733, EC 3.5.1.47). Catalysed by N-acetyldiaminopimelate deacetylase: DQ08_09420.
Step 8: LL-2,6-Diaminoheptanedioate => meso-2,6-Diaminoheptanedioate. Reaction R02735. No gene is listed for this step.
Step 9: meso-2,6-Diaminoheptanedioate => L-Lysine. meso-2,6-Diaminoheptanedioate <=> L-Lysine + CO2 (R00451, EC 4.1.1.20). Catalysed by diaminopimelate decarboxylase: DQ08_07395.

[Lysine biosynthesis, succinyl-DAP pathway, aspartate => lysine (module M00016, partly present)]
Step 1: L-Aspartate => 4-Phospho-L-aspartate. Reaction R00480. No gene is listed for this step.
Step 2: 4-Phospho-L-aspartate => L-Aspartate 4-semialdehyde. Reaction R02291 (DQ08_04565), as in step 2 of module M00525.
Step 3: L-Aspartate 4-semialdehyde => (2S,4S)-4-Hydroxy-2,3,4,5-tetrahydrodipicolinate. Reaction R10147 (DQ08_04570), as in step 3 of module M00525.
Step 4: (2S,4S)-4-Hydroxy-2,3,4,5-tetrahydrodipicolinate => 2,3,4,5-Tetrahydrodipicolinate. Reaction R04198 (DQ08_05375), as in step 4 of module M00525. Alternatively: Reaction R04199 (DQ08_05375), as in step 4 of module M00525.
Step 5: 2,3,4,5-Tetrahydrodipicolinate => N-Succinyl-2-L-amino-6-oxoheptanedioate. Succinyl-CoA + 2,3,4,5-Tetrahydrodipicolinate + H2O <=> CoA + N-Succinyl-2-L-amino-6-oxoheptanedioate (R04365, EC 2.3.1.117). Catalysed by 2,3,4,5-tetrahydropyridine-2,6-dicarboxylate N-succinyltransferase: DQ08_09425.
Step 6: N-Succinyl-2-L-amino-6-oxoheptanedioate => N-Succinyl-LL-2,6-diaminoheptanedioate. Reaction R04475. No gene is listed for this step.
Step 7: N-Succinyl-LL-2,6-diaminoheptanedioate => LL-2,6-Diaminoheptanedioate. N-Succinyl-LL-2,6-diaminoheptanedioate + H2O <=> Succinate + LL-2,6-Diaminoheptanedioate (R02734, EC 3.5.1.18). Catalysed by succinyl-diaminopimelate desuccinylase: DQ08_07560.
Step 8: LL-2,6-Diaminoheptanedioate => meso-2,6-Diaminoheptanedioate. Reaction R02735. No gene is listed for this step.
Step 9: meso-2,6-Diaminoheptanedioate => L-Lysine. Reaction R00451 (DQ08_07395), as in step 9 of module M00525.

[Shikimate pathway, phosphoenolpyruvate + erythrose-4P => chorismate (module M00022, partly present)]
Step 1: Phosphoenolpyruvate + D-Erythrose 4-phosphate => 2-Dehydro-3-deoxy-D-arabino-heptonate 7-phosphate. Phosphoenolpyruvate + D-Erythrose 4-phosphate + H2O <=> 2-Dehydro-3-deoxy-D-arabino-heptonate 7-phosphate + Orthophosphate (R01826, EC 2.5.1.54). Catalysed by 3-deoxy-7-phosphoheptulonate synthase: DQ08_07305.
Step 2: 2-Dehydro-3-deoxy-D-arabino-heptonate 7-phosphate => 3-Dehydroquinate. 2-Dehydro-3-deoxy-D-arabino-heptonate 7-phosphate <=> 3-Dehydroquinate + Orthophosphate (R03083, EC 4.2.3.4). Catalysed by 3-dehydroquinate synthase: DQ08_07300.
Step 3: 3-Dehydroquinate => 3-Dehydroshikimate. 3-Dehydroquinate <=> 3-Dehydroshikimate + H2O (R03084, EC 4.2.1.10). Catalysed by 3-dehydroquinate dehydratase I: aroD (DQ08_05595).
Step 4: 3-Dehydroshikimate => Shikimate. Reaction R02413. No gene is listed for this step.
Step 5: Shikimate => Shikimate 3-phosphate. ATP + Shikimate <=> ADP + Shikimate 3-phosphate (R02412, EC 2.7.1.71). Catalysed by shikimate kinase: DQ08_03280.
Step 6: Shikimate 3-phosphate => 5-O-(1-Carboxyvinyl)-3-phosphoshikimate. Phosphoenolpyruvate + Shikimate 3-phosphate <=> Orthophosphate + 5-O-(1-Carboxyvinyl)-3-phosphoshikimate (R03460, EC 2.5.1.19). Catalysed by 3-phosphoshikimate 1-carboxyvinyltransferase: DQ08_03275.
Step 7: 5-O-(1-Carboxyvinyl)-3-phosphoshikimate => Chorismate. 5-O-(1-Carboxyvinyl)-3-phosphoshikimate <=> Chorismate + Orthophosphate (R01714, EC 4.2.3.5). Catalysed by chorismate synthase: DQ08_05590.

[Methionine biosynthesis, aspartate => homoserine => methionine (module M00017, partly present)]
Step 1: L-Aspartate => 4-Phospho-L-aspartate. Reaction R00480. No gene is listed for this step.
Step 2: 4-Phospho-L-aspartate => L-Aspartate 4-semialdehyde. Reaction R02291 (DQ08_04565), as in step 2 of module M00525.
Step 3: L-Aspartate 4-semialdehyde => L-Homoserine. L-Homoserine + NAD+ <=> L-Aspartate 4-semialdehyde + NADH + H+ (R01773, EC 1.1.1.3). Catalysed by homoserine dehydrogenase: DQ08_05210. Alternatively: L-Homoserine + NADP+ <=> L-Aspartate 4-semialdehyde + NADPH + H+ (R01775, EC 1.1.1.3). Catalysed by homoserine dehydrogenase: DQ08_05210.
Step 4: L-Homoserine => O-Succinyl-L-homoserine. Reaction R01777. No gene is listed for this step.
Step 5: O-Succinyl-L-homoserine => L-Cystathionine. Reaction R03260. No gene is listed for this step.
Step 6: From the product of step 3: L-Homoserine => O-Phospho-L-homoserine. ATP + L-Homoserine <=> ADP + O-Phospho-L-homoserine (R01771, EC 2.7.1.39). Catalysed by homoserine kinase: DQ08_05205.
Step 7: O-Phospho-L-homoserine => L-Cystathionine. Reaction R13363. No gene is listed for this step.
Step 8: L-Cystathionine => L-Homocysteine. L-Cystathionine + H2O <=> L-Homocysteine + Ammonia + Pyruvate (R01286, EC 4.4.1.13). Catalysed by cysteine-S-conjugate beta-lyase: DQ08_09650.
Step 9: L-Homocysteine => L-Methionine. Reaction R00946 or R04405. No gene is listed for this step.

[Cysteine biosynthesis, methionine => cysteine (module M00609, partly present)]
Step 1: L-Methionine => S-Adenosyl-L-methionine. Orthophosphate + Diphosphate + S-Adenosyl-L-methionine <=> ATP + L-Methionine + H2O (R00177, EC 2.5.1.6). Catalysed by S-adenosylmethionine synthetase: DQ08_03195.
Step 2: S-Adenosyl-L-methionine => S-Adenosyl-L-homocysteine. Reaction R10404. No gene is listed for this step.
Step 3: S-Adenosyl-L-homocysteine => S-Ribosyl-L-homocysteine. S-Adenosyl-L-homocysteine + H2O <=> S-Ribosyl-L-homocysteine + Adenine (R00194, EC 3.2.2.9). Catalysed by adenosylhomocysteine nucleosidase: DQ08_06985.
Step 4: S-Ribosyl-L-homocysteine => L-Homocysteine. S-Ribosyl-L-homocysteine <=> (S)-4,5-Dihydroxypentane-2,3-dione + L-Homocysteine (R01291, EC 4.4.1.21). Catalysed by S-ribosylhomocysteine lyase: DQ08_07780.
Step 5: L-Homocysteine => L-Cystathionine. Reaction R10305. No gene is listed for this step.
Step 6: L-Cystathionine => L-Cysteine. Reaction R01001. No gene is listed for this step.

[Formaldehyde assimilation, ribulose monophosphate pathway (module M00345, partly present)]
Step 1: D-Ribulose 5-phosphate + Formaldehyde <=> D-arabino-Hex-3-ulose 6-phosphate. Reaction R05338. No gene is listed for this step.
Step 2: D-arabino-Hex-3-ulose 6-phosphate <=> D-Fructose 6-phosphate. Reaction R05339. No gene is listed for this step.
Step 3: D-Fructose 6-phosphate <=> D-Fructose 1,6-bisphosphate. ATP + D-Fructose 6-phosphate <=> ADP + D-Fructose 1,6-bisphosphate (R00756, EC 2.7.1.11). Catalysed by 6-phosphofructokinase 1: DQ08_04235.
Step 4: D-Fructose 1,6-bisphosphate <=> D-Glyceraldehyde 3-phosphate. D-Fructose 1,6-bisphosphate <=> Glycerone phosphate + D-Glyceraldehyde 3-phosphate (R01068, EC 4.1.2.13). Catalysed by fructose-bisphosphate aldolase, class II: DQ08_01980.

[Further reactions]
- 3-Methyl-2-oxobutanoic acid <=> L-Valine. L-Valine + 2-Oxoglutarate <=> 3-Methyl-2-oxobutanoic acid + L-Glutamate (R01214, EC 2.6.1.42). Catalysed by branched-chain amino acid aminotransferase: DQ08_04175.
- (S)-3-Methyl-2-oxopentanoic acid <=> L-Isoleucine. L-Isoleucine + 2-Oxoglutarate <=> (S)-3-Methyl-2-oxopentanoic acid + L-Glutamate (R02199, EC 2.6.1.42). Catalysed by branched-chain amino acid aminotransferase: DQ08_04175.
- Chorismate => Anthranilate. Chorismate + Ammonia <=> Anthranilate + Pyruvate + H2O (R00985, EC 4.1.3.27). Catalysed by anthranilate synthase component II: DQ08_01300.
- Chorismate => Anthranilate. Chorismate + L-Glutamine <=> Anthranilate + Pyruvate + L-Glutamate (R00986, EC 4.1.3.27). Catalysed by anthranilate synthase component II: DQ08_01300.
- O-Phospho-L-homoserine => L-Threonine. O-Phospho-L-homoserine + H2O <=> L-Threonine + Orthophosphate (R01466, EC 4.2.3.1). Catalysed by threonine synthase: DQ08_00365.
- Chorismate <=> Prephenate (R01715, EC 5.4.99.5). Catalysed by chorismate mutase: DQ08_06025.
- Phenylpyruvate => L-Phenylalanine. L-Phenylalanine + 2-Oxoglutarate <=> Phenylpyruvate + L-Glutamate (R00694, EC 2.6.1.9). Catalysed by histidinol-phosphate aminotransferase: DQ08_06045.
- 3-(4-Hydroxyphenyl)pyruvate => L-Tyrosine. L-Tyrosine + 2-Oxoglutarate <=> 3-(4-Hydroxyphenyl)pyruvate + L-Glutamate (R00734, EC 2.6.1.9). Catalysed by histidinol-phosphate aminotransferase: DQ08_06045.
- D-Ribose 5-phosphate => 5-Phospho-alpha-D-ribose 1-diphosphate. ATP + D-Ribose 5-phosphate <=> AMP + 5-Phospho-alpha-D-ribose 1-diphosphate (R01049, EC 2.7.6.1). Catalysed by ribose-phosphate pyrophosphokinase: DQ08_00240, DQ08_05040.
- 3-(Imidazol-4-yl)-2-oxopropyl phosphate => L-Histidinol phosphate. L-Histidinol phosphate + 2-Oxoglutarate <=> 3-(Imidazol-4-yl)-2-oxopropyl phosphate + L-Glutamate (R03243, EC 2.6.1.9). Catalysed by histidinol-phosphate aminotransferase: DQ08_06045.
- L-Aspartate => L-Asparagine. ATP + L-Aspartate + Ammonia <=> AMP + Diphosphate + L-Asparagine (R00483, EC 6.3.1.1). Catalysed by aspartate--ammonia ligase: DQ08_02610.
- L-Glutamate => L-Glutamine. ATP + L-Glutamate + Ammonia <=> ADP + Orthophosphate + L-Glutamine (R00253, EC 6.3.1.2). Catalysed by glutamine synthetase: DQ08_08980.
- Glycine <=> L-Serine. 5,10-Methylenetetrahydrofolate + Glycine + H2O <=> Tetrahydrofolate + L-Serine (R00945, EC 2.1.2.1). Catalysed by glycine hydroxymethyltransferase: glyA (DQ08_04910).
- L-Serine => Pyruvate. L-Serine <=> Pyruvate + Ammonia (R00220, EC 4.3.1.17). Catalysed by L-serine dehydratase: DQ08_10115, DQ08_10120.
- 2-Oxoglutarate <=> L-Glutamate. L-Alanine + 2-Oxoglutarate <=> Pyruvate + L-Glutamate (R00258, EC 2.6.1.2). Catalysed by alanine-synthesizing transaminase: DQ08_08355.
- (S)-1-Pyrroline-5-carboxylate => L-Proline. L-Proline + NAD+ <=> (S)-1-Pyrroline-5-carboxylate + NADH + H+ (R01248, EC 1.5.1.2). Catalysed by pyrroline-5-carboxylate reductase: DQ08_00795.
- O-Phospho-L-serine => L-Cysteine. O-Phospho-L-serine + Hydrogen sulfide <=> L-Cysteine + Orthophosphate (R07274, EC 2.5.1.47). Catalysed by cysteine synthase: DQ08_07700.
- L-Leucine <=> 4-Methyl-2-oxopentanoate. L-Leucine + 2-Oxoglutarate <=> 4-Methyl-2-oxopentanoate + L-Glutamate (R01090, EC 2.6.1.42). Catalysed by branched-chain amino acid aminotransferase: DQ08_04175.

[Modules complete in this genome]
- Serine biosynthesis, glycerate-3P => serine (M00020)
- Cysteine biosynthesis, serine => cysteine (M00021)
- Glycolysis, core module involving three-carbon compounds (M00002)
- PRPP biosynthesis, ribose-5P => PRPP (M00005)
- Pentose phosphate pathway, non-oxidative phase, fructose-6P => ribose-5P (M00007)
- Proline biosynthesis, glutamate => proline (M00015)
- Arginine biosynthesis, ornithine => arginine (M00844)
